GCF_902166105.1 (pascalaldo/bigg_models_data): Starch and sucrose metabolism
Organism: an organism or community that the file does not name
9 reactions and 12 genes.
The model file names no subsystems; reactions are grouped by the subsystem or pathway that their identifiers have in BiGG, VMH, KEGG or MetaCyc, so a group may be only a fragment of its pathway.

1. 6PHBG_2
   Cellobiose 6 phosphate C12H21O14P + H2O → D-Glucose 6-phosphate + D-Glucose + 2 H+  (cytosol)
   Genes: CLOINNGCF_902166105_00145 or CLOINNGCF_902166105_02635 or CLOINNGCF_902166105_07850 or CLOINNGCF_902166105_23000

2. Beta-fructofuranosidase
   H2O + Alpha,alpha'-Trehalose 6-phosphate ⇌ D-Fructose + D-Glucose 6-phosphate  (cytosol)
   Genes: CLOINNGCF_902166105_10340

3. Maltose 6  phosphate glucosidase, EC 3.2.1.122
   H2O + Maltose 6'-phosphate ⇌ D-Glucose 6-phosphate + D-Glucose  (cytosol)
   Genes: CLOINNGCF_902166105_02635 or CLOINNGCF_902166105_10340

4. Beta-glucosidase, EC 3.2.1.21, 3.2.1.74
   Cellobiose + H2O ⇌ 2 D-Glucose  (cytosol)
   Genes: CLOINNGCF_902166105_10710

5. Beta-glucoside kinase
   ATP + Cellobiose + H2O → ADP + D-Glucose 6-phosphate + D-Glucose + H+  (cytosol)
   Genes: CLOINNGCF_902166105_04525

6. FFSD_2
   H2O + Sucrose 6-phosphate → Beta-D-fructose + D-Glucose 6-phosphate  (cytosol)
   Genes: CLOINNGCF_902166105_22065

7. Alpha glucosidase, EC 3.2.1.20
   H2O + Maltose → 2 D-Glucose  (cytosol)
   Genes: CLOINNGCF_902166105_08585 or CLOINNGCF_902166105_21675

8. MNXR86162
   Maltose + Phosphate → H2O + Maltose 6'-phosphate  (cytosol)
   Genes: CLOINNGCF_902166105_08580

9. PGMT_2
   Beta D Glucose 1 phosphate → D-Glucose 6-phosphate  (cytosol)
   Genes: CLOINNGCF_902166105_13185

Genes: CLOINNGCF_902166105_00145, CLOINNGCF_902166105_02635, CLOINNGCF_902166105_07850, CLOINNGCF_902166105_23000, CLOINNGCF_902166105_10710, CLOINNGCF_902166105_04525, CLOINNGCF_902166105_10340, CLOINNGCF_902166105_22065, CLOINNGCF_902166105_08585, CLOINNGCF_902166105_21675, CLOINNGCF_902166105_08580, CLOINNGCF_902166105_13185